One subsystem of AGORA2 Helicobacter pylori Hp A 20, a genome-scale metabolic model of Helicobacter pylori Hp A 20, version 2.01: 35 reactions and 26 genes.
Reactions are grouped by the subsystem they have in other AGORA2 strains.

1. R07384
   CMP + 2 H+ + Plasmenylethanolamine <-> 1-Alkenyl-2-acylglycerol + CDP-ethanolamine(1-)  (cytoplasm)
   Genes: AYS74_RS03295 or WP_000967097.1

2. Ethanolamine ammonia-lyase, EC 4.3.1.7
   Ethanolamine -> Acetaldehyde + Ammonium  (cytoplasm)
   Genes: AYS74_RS02830 or WP_000893875.1

3. glucosamine-1-phosphate N-acetyltransferase, EC 2.3.1.157
   Acetyl-CoA + D-Glucosamine 1-phosphate -> N-Acetyl-D-glucosamine 1-phosphate + CoA + H+  (cytoplasm)
   Genes: 992037.3.894_5_4.peg

4. glutamine synthetase (uaaAgld), EC 6.3.1.2
   ATP + Ammonium + Undecaprenyl-diphospho-N-acetylmuramoyl-(N-acetylglucosamine)-L-alanyl-D-glutamyl-L-lysyl-D-alanyl-D-alanine -> ADP + H+ + phosphate + Undecaprenyl-diphospho-N-acetylmuramoyl-(N-acetylglucosamine)-L-alanyl-D-glutaminyl-L-lysyl-D-alanyl-D-alanine  (cytoplasm)
   Genes: AYS74_RS03380

5. Hexadecanoyl(palmitoyl)-glycerol-3-phosphate O-acyltransferase
   Glycerol 3-phosphate + fa6coa,Iso-C16:0 CoA Isohexadecanoyl-CoA <-> 1-hexadecanoyl-sn-glycerol 3-phosphate + CoA  (cytoplasm)
   Genes: WP_001874782.1 or (AYS74_RS07915 and AYS74_RS01500)

6. phosphoglucosamine mutase, EC 5.4.2.10
   D-Glucosamine 1-phosphate <-> D-Glucosamine 6-phosphate  (cytoplasm)
   Genes: 992037.3.1431_3.peg or 992037.3.155_3.peg

7. Stearoyl-glycerol-3-phosphate O-acyltransferase
   Glycerol 3-phosphate + Stearoyl-CoA (n-C18:0CoA) -> 1-octadecanoyl-sn-glycerol 3-phosphate + CoA  (cytoplasm)
   Genes: WP_001874782.1 or (AYS74_RS01500 and AYS74_RS07915)

8. Tetradecanoyl-CoA(myristoyl)-glycerol-3-phosphate O-acyltransferase
   Glycerol 3-phosphate + Tetradecanoyl-CoA (n-C14:0CoA) <-> 1-tetradecanoyl-sn-glycerol 3-phosphate + CoA  (cytoplasm)
   Genes: WP_001874782.1 or (AYS74_RS07915 and AYS74_RS01500)

9. DTDP-4-Dehydrorhamnose 3, 5-Epimerase, EC 5.1.3.13
   dTDP-4-dehydro-6-deoxy-alpha-D-glucose(2-) -> dTDP-4-dehydro-6-deoxy-L-mannose(2-)  (cytoplasm)

10. myristoyl-lipoteichoic acid synthesis (n=24), linked, N-acetylglucosamine substituted, EC 2.7.8.-
   Myristoyllipoteichoic acid (n=24), linked, unsubstituted + 24 UDP-N-acetyl-alpha-D-glucosamine(2-) <-> 24 H+ + Myristoyllipoteichoic acid (n=24), linked, N-acetyl-D-glucosamine + 24 UDP  (cytoplasm)
   Genes: AYS74_RS00320

11. palmitoyl-lipoteichoic acid synthesis (n=24), linked, N-acetylglucosamine substituted, EC 2.7.8.-
   Palmitoyllipoteichoic acid (n=24), linked, unsubstituted + 24 UDP-N-acetyl-alpha-D-glucosamine(2-) <-> 24 H+ + Palmitoyllipoteichoic acid (n=24), linked, N-acetyl-D-glucosamine + 24 UDP  (cytoplasm)
   Genes: AYS74_RS00320

12. stearoyl-lipoteichoic acid synthesis (n=24), linked, N-acetylglucosamine substituted, EC 2.7.8.-
   Stearoyllipoteichoic acid (n=24), linked, unsubstituted + 24 UDP-N-acetyl-alpha-D-glucosamine(2-) <-> 24 H+ + Stearoyllipoteichoic acid (n=24), linked, N-acetyl-D-glucosamine + 24 UDP  (cytoplasm)
   Genes: AYS74_RS00320

13. anteisopentadecanoyl-lipoteichoic acid synthesis (n=24), linked, N-acetylglucosamine substituted, EC 2.7.8.-
   Anteisopentadecanoyllipoteichoic acid (n=24), linked, unsubstituted + 24 UDP-N-acetyl-alpha-D-glucosamine(2-) <-> Anteisopentadecanoyllipoteichoic acid (n=24), linked, N-acetyl-D-glucosamine + 24 H+ + 24 UDP  (cytoplasm)
   Genes: AYS74_RS00320

14. anteisoheptadecanoyl-lipoteichoic acid synthesis (n=24), linked, N-acetylglucosamine substituted, EC 2.7.8.-
   Anteisoheptadecanoyllipoteichoic acid (n=24), linked, unsubstituted + 24 UDP-N-acetyl-alpha-D-glucosamine(2-) <-> Anteisoheptadecanoyllipoteichoic acid (n=24), linked, N-acetyl-D-glucosamine + 24 H+ + 24 UDP  (cytoplasm)
   Genes: AYS74_RS00320

15. isotetradecanoyl-lipoteichoic acid synthesis (n=24), linked, N-acetylglucosamine substituted, EC 2.7.8.-
   Isotetradecanoyllipoteichoic acid (n=24), linked, unsubstituted + 24 UDP-N-acetyl-alpha-D-glucosamine(2-) <-> 24 H+ + Isotetradecanoyllipoteichoic acid (n=24), linked, N-acetyl-D-glucosamine + 24 UDP  (cytoplasm)
   Genes: AYS74_RS00320

16. isopentadecanoyl-lipoteichoic acid synthesis (n=24), linked, N-acetylglucosamine substituted, EC 2.7.8.-
   Isopentadecanoyllipoteichoic acid (n=24), linked, unsubstituted + 24 UDP-N-acetyl-alpha-D-glucosamine(2-) <-> 24 H+ + Isopentadecanoyllipoteichoic acid (n=24), linked, N-acetyl-D-glucosamine + 24 UDP  (cytoplasm)
   Genes: AYS74_RS00320

17. isohexadecanoyl-lipoteichoic acid synthesis (n=24), linked, N-acetylglucosamine substituted, EC 2.7.8.-
   Isohexadecanoyllipoteichoic acid (n=24), linked, unsubstituted + 24 UDP-N-acetyl-alpha-D-glucosamine(2-) <-> 24 H+ + Isohexadecanoyllipoteichoic acid (n=24), linked, N-acetyl-D-glucosamine + 24 UDP  (cytoplasm)
   Genes: AYS74_RS00320

18. isoheptadecanoyl-lipoteichoic acid synthesis (n=24), linked, N-acetylglucosamine substituted, EC 2.7.8.-
   Isoheptadecanoyllipoteichoic acid (n=24), linked, unsubstituted + 24 UDP-N-acetyl-alpha-D-glucosamine(2-) <-> 24 H+ + Isoheptadecanoyllipoteichoic acid (n=24), linked, N-acetyl-D-glucosamine + 24 UDP  (cytoplasm)
   Genes: AYS74_RS00320

19. UDP-N-acetylenolpyruvoylglucosamine reductase, EC 1.1.1.158
   H+ + NADPH + UDP-N-acetyl-3-O-(1-carboxyvinyl)-D-glucosamine -> NADP+ + UDP-N-acetylmuramate  (cytoplasm)
   Genes: AYS74_RS07435 or WP_000894427.1

20. UDP-N-acetylmuramoyl-L-alanine synthetase, EC 6.3.2.8
   L-alanine + ATP + UDP-N-acetylmuramate -> ADP + H+ + phosphate + UDP-N-acetylmuramoyl-L-alanine  (cytoplasm)
   Genes: AYS74_RS03960 or WP_000897472.1

21. UDP-N-acetylmuramoyl-L-alanyl-D-glutamate synthetase, EC 6.3.2.9
   ATP + D-Glutamate + UDP-N-acetylmuramoyl-L-alanine -> ADP + H+ + phosphate + UDP-N-acetylmuramoyl-L-alanyl-D-glutamate  (cytoplasm)
   Genes: AYS74_RS03300 or WP_000703437.1

22. UDP-N-acetylmuramoyl-L-alanyl-D-glutamate:L-lysine ligase
   ATP + L-lysine + UDP-N-acetylmuramoyl-L-alanyl-D-glutamate <-> ADP + H+ + phosphate + UDP-N-acetylmuramoyl-L-alanyl-alpha-D-glutamyl-L-lysine  (cytoplasm)
   Genes: WP_000816546.1 or AYS74_RS04665

23. UDP-N-acetylmuramoyl-L-alanyl-D-glutamyl-meso-2,6-diaminopimelate synthetase, EC 6.3.2.13
   meso-2,6-Diaminoheptanedioate + ATP + UDP-N-acetylmuramoyl-L-alanyl-D-glutamate -> ADP + H+ + phosphate + UDP-N-acetylmuramoyl-L-alanyl-D-gamma-glutamyl-meso-2,6-diaminopimelate  (cytoplasm)
   Genes: AYS74_RS07830

24. UDP-N-acetylmuramoyl-L-alanyl-D-glutamyl-meso-2,6-diaminopimeloyl-D-alanyl-D-alanine synthetase, EC 6.3.2.15
   D-Alanyl-D-alanine + ATP + UDP-N-acetylmuramoyl-L-alanyl-D-gamma-glutamyl-meso-2,6-diaminopimelate -> ADP + H+ + phosphate + UDP-N-acetylmuramoyl-L-alanyl-D-glutamyl-meso-2,6-diaminopimeloyl-D-alanyl-D-alanine  (cytoplasm)

25. phospho-N-acetylmuramoyl-pentapeptide-transferase (meso-2,6-diaminopimelate), EC 2.7.8.13
   Undecaprenyl phosphate + UDP-N-acetylmuramoyl-L-alanyl-D-glutamyl-meso-2,6-diaminopimeloyl-D-alanyl-D-alanine -> Undecaprenyl-diphospho-N-acetylmuramoyl-L-alanyl-D-glutamyl-meso-2,6-diaminopimeloyl-D-alanyl-D-alanine + UMP  (cytoplasm)
   Genes: AYS74_RS03295 or WP_000967097.1

26. UDP-N-acetylglucosamine-N-acetylmuramyl-(pentapeptide)pyrophosphoryl-undecaprenol N-acetylglucosamine transferase, EC 2.4.1.227
   UDP-N-acetyl-alpha-D-glucosamine(2-) + Undecaprenyl-diphospho-N-acetylmuramoyl-L-alanyl-D-glutamyl-meso-2,6-diaminopimeloyl-D-alanyl-D-alanine -> H+ + Undecaprenyl-diphospho-N-acetylmuramoyl-(N-acetylglucosamine)-L-ala-D-glu-meso-2,6-diaminopimeloyl-D-ala-D-ala + UDP  (cytoplasm)
   Genes: AYS74_RS06175 or WP_000666684.1

27. glutamine synthetase (uaagmda), EC 6.3.1.2
   ATP + Ammonium + Undecaprenyl-diphospho-N-acetylmuramoyl-(N-acetylglucosamine)-L-ala-D-glu-meso-2,6-diaminopimeloyl-D-ala-D-ala -> ADP + H+ + phosphate + Undecaprenyl-diphospho-N-acetylmuramoyl-(N-acetylglucosamine)-L-alanyl-D-glutaminyl-meso-2,6-diaminopimeloyl-D-alanyl-D-alanine  (cytoplasm)
   Genes: AYS74_RS03380

28. Peptidoglycan subunit synthesis
   Peptidoglycan polymer (n-1 subunits) + H+ + Undecaprenyl-diphospho-N-acetylmuramoyl-(N-acetylglucosamine)-L-ala-D-glu-meso-2,6-diaminopimeloyl-D-ala-D-ala -> Peptidoglycan polymer (n subunits) + CO2 + Undecaprenyl diphosphate  (cytoplasm)
   Genes: AYS74_RS03830

29. undecaprenyl-diphosphatase, EC 3.6.1.27
   H2O + Undecaprenyl diphosphate -> H+ + phosphate + Undecaprenyl phosphate  (cytoplasm)

30. UDP-N-acetylglucosamine:undecaprenylphosphate N-acetylglucosamine -1-phosphate transferase, EC 2.7.8.33
   UDP-N-acetyl-alpha-D-glucosamine(2-) + Undecaprenyl phosphate -> UMP + Undecaprenyl diphospho N-acetyl-glucosamine  (cytoplasm)
   Genes: AYS74_RS00320

31. phospho-N-acetylmuramoyl-pentapeptide-transferase (gamma-glutamate), EC 2.7.8.13
   UDP-N-acetylmuramoyl-L-alanyl-gamma-D-glutamyl-L-lysyl-D-alanyl-D-alanine + Undecaprenyl phosphate -> Undecaprenyl-diphospho-N-acetylmuramoyl-L-alanyl-gamma-D-glutamyl-L-lysyl-D-alanyl-D-alanine + UMP  (cytoplasm)
   Genes: AYS74_RS03295 or WP_000967097.1

32. UDP-N-acetylglucosamine-N-acetylmuramyl-(pentapeptide)pyrophosphoryl-undecaprenol N-acetylglucosamine transferase, EC 2.4.1.227
   Undecaprenyl-diphospho-N-acetylmuramoyl-L-alanyl-gamma-D-glutamyl-L-lysyl-D-alanyl-D-alanine + UDP-N-acetyl-alpha-D-glucosamine(2-) -> H+ + Undecaprenyl-diphospho-N-acetylmuramoyl-(N-acetylglucosamine)-L-alanyl-gamma-D-glutamyl-L-lysyl-D-alanyl-D-alanine + UDP  (cytoplasm)
   Genes: AYS74_RS06175 or WP_000666684.1

33. glutamine synthetase (uaaGgla), EC 6.3.1.2
   ATP + Ammonium + Undecaprenyl-diphospho-N-acetylmuramoyl-(N-acetylglucosamine)-L-alanyl-gamma-D-glutamyl-L-lysyl-D-alanyl-D-alanine -> ADP + H+ + phosphate + Undecaprenyl-diphospho-N-acetylmuramoyl-(N-acetylglucosamine)-L-alanyl-D-isoglutaminyl-L-lysyl-D-alanyl-D-alanine  (cytoplasm)
   Genes: AYS74_RS03380

34. Undecaprenyl diphosphate synthase, EC 2.5.1.31
   Farnesyl diphosphate + 8 Isopentenyl diphosphate -> 8 Diphosphate + Undecaprenyl diphosphate  (cytoplasm)
   Genes: AYS74_RS06530

35. URFGTT, EC 2.1.1.-
   2-Octaprenyl-6-methoxy-1,4-benzoquinone + S-Adenosyl-L-methionine -> 2-Octaprenyl-3-methyl-6-methoxy-1,4-benzoquinone + S-Adenosyl-L-homocysteine + H+  (cytoplasm)
   Genes: 992037.3.1632_13.peg

Subsystem: Cell wall biosynthesis